1965639.0 (lanl/friendlyNets): Ubiquinone and other terpenoid-quinone biosynthesis
Organism: Gemmiger sp. An50
11 reactions and 5 genes.
The model file names no subsystems; reactions are grouped by the subsystem or pathway that their identifiers have in BiGG, VMH, KEGG or MetaCyc, so a group may be only a fragment of its pathway.

1. L-Tyrosine:2-oxoglutarate aminotransferase (rxn00527_c0), EC 2.6.1.1, 2.6.1.5, 2.6.1.57
   2-Oxoglutarate + L-Tyrosine <-> L-Glutamate + p-hydroxyphenylpyruvate  (cytosol)
   Genes: WP_087182450.1 or WP_087181088.1 or WP_087181663.1 or WP_087180890.1 or WP_087181341.1

2. chorismate pyruvate-lyase (4-hydroxybenzoate-forming) (rxn00966_c0), EC 4.1.3.40
   Chorismate -> 4-Hydroxybenzoate + Pyruvate  (cytosol)

3. all-trans-octaprenyl-diphosphate:4-hydroxybenzoate 3-octaprenyltransferase (rxn03893_c0), EC 2.5.1.-, 2.5.1.39
   4-Hydroxybenzoate + Farnesylfarnesylgeraniol -> 3-Octaprenyl-4-hydroxybenzoate + PPi + H+  (cytosol)

4. Chorismate hydroxymutase (rxn01258_c0), EC 5.4.4.2, 5.4.99.6
   Chorismate -> Isochorismate  (cytosol)

5. 2-succinyl-5-enolpyruvyl-6-hydroxy-3-cyclohexene-1-carboxylate synthase (rxn11702_c0), EC 2.2.1.9
   2-Oxoglutarate + H+ + Isochorismate -> CO2 + 2-Succinyl-5-enolpyruvyl-6-hydroxy-3-cyclohexene-1-carboxylate  (cytosol)

6. 2-succinyl-6-hydroxy-2,4-cyclohexadiene-1-carboxylate synthase (rxn11703_c0), EC 4.2.99.20
   2-Succinyl-5-enolpyruvyl-6-hydroxy-3-cyclohexene-1-carboxylate -> SHCHC + Pyruvate  (cytosol)

7. (1R,6R)-6-hydroxy-2-succinylcyclohexa-2,4-diene-1-carboxylate hydrolyase (2-succinylbenzoate-forming) (rxn02832_c0), EC 4.2.1.113
   SHCHC -> H2O + Succinylbenzoate  (cytosol)

8. O-Succinylbenzoate:CoA ligase (AMP-forming) (rxn02831_c0), EC 6.2.1.26
   Succinylbenzoate + ATP + CoA -> PPi + AMP + H+ + Succinylbenzoyl-CoA  (cytosol)

9. rxn03396 (rxn03396_c0), EC 1.14.13.-
   2-Octaprenyl-6-methoxyphenol + NADPH + O2 -> H2O + NADP + H+ + 2-Octaprenyl-6-methoxy-1,4-benzoquinone  (cytosol)

10. rxn03397_c0, EC 2.1.1.201
   2-Octaprenyl-6-methoxy-1,4-benzoquinone + S-Adenosyl-L-methionine -> 2-Octaprenyl-3-methyl-6-methoxy-1,4-benzoquinone + S-Adenosyl-homocysteine + H+  (cytosol)

11. 2-Octaprenyl-3-methyl-6-methoxy-1,4-benzoquinone ,NADPH2:oxygen oxidoreductase (rxn04139_c0), EC 1.14.13.-
   O2 + NADPH + H+ + 2-Octaprenyl-3-methyl-6-methoxy-1,4-benzoquinone -> 2-Octaprenyl-3-methyl-5-hydroxy-6-methoxy-1,4-benzoquinone + H2O + NADP  (cytosol)